One subsystem of Path2Models BMID000000141187, a genome-scale metabolic model of Synechococcus sp. (strain CC9902): 2 reactions and 1 gene.
The model assigns no subsystems; reactions are grouped by the KEGG pathway of their KEGG reaction, so a group may be only a fragment of its pathway. Arrows are two-way because the pipeline did not curate directions.

- H(+) + NADH(2-) + acetyl-CoA(4-) <=> CoA + acetaldehyde + NAD(+) in the intracellular. acetaldehyde:NAD+ oxidoreductase (CoA-acetylating) (EC 1.2.1.10), encoded by MetaCyc_GJCI_1859_MONOMER.
- H(+) + (3E)-2-oxohex-3-enedioate <=> CO(2) + 2-Hydroxy-2,4-pentadienoate in the intracellular. 4-Oxalocrotonate carboxy-lyase (EC 4.1.1.77), no gene assigned.

Subsystem: Dioxin degradation